Aminoacyl-tRNA biosynthesis in Streptococcus pneumoniae (strain JJA)
Subsystem of Path2Models BMID000000140456, a genome-scale metabolic model of Streptococcus pneumoniae (strain JJA). It holds 25 reactions and 49 genes.
The model assigns no subsystems; reactions are grouped by the KEGG pathway of their KEGG reaction, so a group may be only a fragment of its pathway. Arrows are two-way because the pipeline did not curate directions.

reaction | equation | compartment | EC | gene rule | PMID
MNXR55425_i: 10-Formyltetrahydrofolate:L-methionyl-tRNA N-formyltransferase | (6S)-5,6,7,8-tetrahydrofolate + N-formylmethionyl-tRNA(fMet) ⇌ 10-formyltetrahydrofolate(2-) + Met-tRNA(Met) | intracellular | 2.1.2.9 | SPJ_1631 | -
MNXR48613_i: L-Methionine:tRNAMet ligase (AMP-forming) | H(+) + diphosphate(3-) + AMP + Met-tRNA(Met) ⇌ ATP + L-methionine zwitterion + tRNA(Met) | intracellular | 6.1.1.10 | SPJ_0730 or MetaCyc_GI12_714_MONOMER | -
MNXR55176_i: L-Cysteine:tRNA(Cys) ligase (AMP-forming) | H(+) + ATP + L-cysteine zwitterion + tRNA(Cys) ⇌ diphosphate(3-) + AMP + L-cysteinyl-tRNA(Cys) | intracellular | 6.1.1.16 | SPJ_0545 or MetaCyc_GI12_534_MONOMER | -
MNXR48610_i: L-Isoleucine:tRNA(Ile) ligase (AMP-forming) | H(+) + diphosphate(3-) + AMP + L-isoleucyl-tRNA(Ile) ⇌ L-isoleucine zwitterion + ATP + tRNA(Ile) | intracellular | 6.1.1.5 | SPJ_1554 or MetaCyc_GI12_1524_MONOMER | -
MNXR48605_i: L-Asparagine:tRNA(Asn) ligase (AMP-forming) | H(+) + diphosphate(3-) + AMP + Asn-tRNA(Asn) ⇌ L-asparagine zwitterion + ATP + tRNA(Asn) | intracellular | 6.1.1.22 | SPJ_1446 or MetaCyc_GI12_1416_MONOMER | -
MNXR48609_i: L-Histidine:tRNA(His) ligase (AMP-forming) | H(+) + diphosphate(3-) + AMP + L-histidyl-tRNA(His) ⇌ L-histidine zwitterion + ATP + tRNA(His) | intracellular | 6.1.1.21 | SPJ_2144 or MetaCyc_GI12_2109_MONOMER | -
MNXR48614_i: L-Phenylalanine:tRNA(Ala) ligase (AMP-forming) | H(+) + diphosphate(3-) + AMP + L-phenylalanyl-tRNA(Phe) ⇌ ATP + tRNA(Phe) + L-phenylalanine | intracellular | 6.1.1.20 | SPJ_0534 or SPJ_0536 or MetaCyc_GI12_523_MONOMER or MetaCyc_GI12_525_MONOMER | -
MNXR48603_i: L-Arginine:tRNA(Arg) ligase (AMP-forming) | 2 H(+) + diphosphate(3-) + AMP + Arg-tRNA(Arg) ⇌ ATP + L-argininium(1+) + tRNA(Arg) | intracellular | 6.1.1.19 | SPJ_2100 or MetaCyc_GI12_2065_MONOMER | -
MNXR48608_i: glycine:tRNA(Gly) ligase (AMP-forming) | H(+) + diphosphate(3-) + AMP + glycyl-tRNA(Gly) ⇌ glycine + ATP + tRNA(Gly) | intracellular | 6.1.1.14 | SPJ_1374 or SPJ_1375 or MetaCyc_GI12_1347_MONOMER or MetaCyc_GI12_1348_MONOMER | -
MNXR55086_i: L-Aspartate:tRNA(Asp) ligase (AMP-forming) | ATP + L-aspartate(1-) + tRNA(Asp) ⇌ diphosphate(3-) + AMP + L-aspartyl-tRNA(Asn) | intracellular | 6.1.1.12, 6.1.1.23 | SPJ_2136 or MetaCyc_GI12_2101_MONOMER | -
MNXR36000_i: Asp-tRNA(Asn):L-glutamine amido-ligase (ADP-forming) | H2O + ATP + L-glutamine zwitterion + L-aspartyl-tRNA(Asn) ⇌ 2 H(+) + ADP + L-glutamate + Asn-tRNA(Asn) + phosphate | intracellular | 6.3.5.6 | SPJ_0420 or SPJ_0421 or SPJ_0422 | -
MNXR59559_i: Glu-tRNA(Gln):L-glutamine amido-ligase(ADP-forming) | H2O + ATP + L-glutamine zwitterion + L-glutamyl-tRNA(Glu) ⇌ 2 H(+) + ADP + L-glutamate + Gln-tRNA(Gln) + phosphate | intracellular | 6.3.5.7 | SPJ_0420 or SPJ_0421 or SPJ_0422 or MetaCyc_GI12_412_MONOMER or MetaCyc_GI12_413_MONOMER or MetaCyc_GI12_414_MONOMER | -
MNXR35885_i: L-Glutamine:tRNA(Gln) ligase (AMP-forming) | H(+) + diphosphate(3-) + AMP + Gln-tRNA(Gln) ⇌ ATP + L-glutamine zwitterion + tRNA(Gln) | intracellular | 6.1.1.18 | - | -
MNXR59509_i: L-Glutamate:tRNA(Gln) ligase (AMP-forming) | H(+) + ATP + tRNA(Gln) + L-glutamate ⇌ diphosphate(3-) + AMP + L-glutamyl-tRNA(Glu) | intracellular | 6.1.1.24 | SPJ_2091 or MetaCyc_GI12_2056_MONOMER | -
MNXR48752_i: L-glutamate:tRNA(Glu) ligase (AMP-forming) | ATP + L-glutamate + tRNA(Glu) ⇌ diphosphate(3-) + AMP + L-glutamyl-tRNA(Glu) | intracellular | 6.1.1.17, 6.1.1.24 | SPJ_2091 or MetaCyc_GI12_2056_MONOMER | -
MNXR48615_i: L-Serine:tRNA(Ser) ligase (AMP-forming) | H(+) + diphosphate(3-) + AMP + L-seryl-tRNA(Ser) ⇌ ATP + L-serine + tRNA(Ser) | intracellular | 6.1.1.11 | SPJ_0398 or MetaCyc_GI12_390_MONOMER | -
MNXR60695_i: L-serine:tRNASec ligase (AMP-forming) | H(+) + ATP + L-serine + tRNA(Sec) ⇌ diphosphate(3-) + AMP + L-seryl-tRNA(Sec) | intracellular | 6.1.1.11 | SPJ_0398 or MetaCyc_GI12_390_MONOMER | -
MNXR50045_i: L-Valine:tRNAVal ligase (AMP-forming) | H(+) + diphosphate(3-) + AMP + L-valyl-tRNA(Val) ⇌ L-valine zwitterion + ATP + tRNA(Val) | intracellular | 6.1.1.9 | SPJ_0529 or MetaCyc_GI12_518_MONOMER | -
MNXR39686_i: L-Alanine:tRNA(Ala) ligase (AMP-forming) | H(+) + diphosphate(3-) + AMP + Ala-tRNA(Ala) ⇌ ATP + L-alanine zwitterion + tRNA(Ala) | intracellular | 6.1.1.7 | SPJ_1282 or MetaCyc_GI12_1258_MONOMER | -
MNXR55679_i: L-Lysine:tRNALys ligase (AMP-forming) | H(+) + ATP + L-lysinium(1+) + MNXM95609 ⇌ diphosphate(3-) + AMP + L-lysyl-tRNA(Lys) | intracellular | 6.1.1.6 | SPJ_0654 or MetaCyc_GI12_638_MONOMER | -
MNXR48611_i: L-Leucine:tRNA(Leu) ligase (AMP-forming) | H(+) + diphosphate(3-) + AMP + Leu-tRNA(Leu) ⇌ L-leucine zwitterion + ATP + tRNA(Leu) | intracellular | 6.1.1.4 | SPJ_0266 or MetaCyc_GI12_259_MONOMER | -
MNXR48616_i: L-Threonine:tRNA(Thr) ligase (AMP-forming) | H(+) + diphosphate(3-) + AMP + L-threonyl-tRNA(Thr) ⇌ L-threonine zwitterion + ATP + tRNA(Thr) | intracellular | 6.1.1.3 | SPJ_1524 or MetaCyc_GI12_1494_MONOMER | -
MNXR48617_i: L-Tryptophan -tRNA(Trp) ligase (AMP-forming) | H(+) + diphosphate(3-) + AMP + L-tryptophyl-tRNA(Trp) ⇌ ATP + tRNA(Trp) + L-tryptophan zwitterion | intracellular | 6.1.1.2 | SPJ_2255 or MetaCyc_GI12_2220_MONOMER | -
MNXR39679_i: L-Tyrosine:tRNA(Tyr) ligase (AMP-forming) | H(+) + diphosphate(3-) + AMP + L-tyrosyl-tRNA(Tyr) ⇌ ATP + L-tyrosine zwitterion + tRNA(Tyr) | intracellular | 6.1.1.1 | SPJ_2120 or MetaCyc_GI12_2085_MONOMER | -
MNXR39691_i: L-proline:tRNA(Pro) ligase (AMP-forming) | H(+) + diphosphate(3-) + AMP + L-prolyl-tRNA(Pro) ⇌ L-proline + ATP + tRNA(Pro) | intracellular | 6.1.1.15 | SPJ_0274 or MetaCyc_GI12_267_MONOMER | -